adenosylcobinamide-GDP biosynthesis from cobyrinate a,c-diamide in an organism or community that the file does not name
Subsystem of GCA_010669225.1 (dienerlab/2026_strain_course), a genome-scale metabolic model of an organism or community that the file does not name. It holds 3 reactions and 2 genes.

- 4 H2O + 4 ATP + 4 L-Glutamine + Adenosyl cobyrinate diamide -> 4 Phosphate + 4 H+ + 4 ADP + 4 L-Glutamate + Adenosylcobyric acid in the cytosol. adenosylcobyric acid synthase (glutamine-hydrolysing) (EC 6.3.5.10), encoded by CP048627_1_267.
- ATP + Adenosylcobyric acid + (R)-1-Aminopropan-2-yl phosphate -> Phosphate + H+ + ADP + Adenosyl cobinamide phosphate in the cytosol. adenosylcobyric acid:(R)-1-aminopropan-2-yl phosphate ligase (EC 6.3.1.10), encoded by CP048627_1_2336.
- ATP + Adenosylcobyric acid + 1-Aminopropan-2-ol -> Phosphate + H+ + ADP + Adenosyl cobinamide in the cytosol. adenosylcobyric acid:(R)-1-aminopropan-2-ol ligase (ADP-forming) (EC 6.3.1.10), encoded by CP048627_1_2336.